ecModel_batch (SysBioChalmers/EnzymeConstrained_humanModels): Fatty acid biosynthesis (even-chain)
Organism: Homo sapiens
47 reactions and 5 genes.

reaction | equation | compartment | EC | gene rule | PMID
arm_HMR_2152: (arm) | acetyl-[ACP] + H+ + malonyl-[ACP] → pmet_HMR_2152 | cytosol | - | OXSM or FASN | -
HMR_2152No1: (No1) | pmet_HMR_2152 [cytosol] + 5.0413e-07 prot_Q9NWU1 [extracellular] → [ACP] [cytosol] + acetoacetyl-[ACP] [cytosol] + CO2 [cytosol] | several | - | OXSM | -
HMR_2153No1: (No1) | acetoacetyl-[ACP] [cytosol] + H+ [cytosol] + NADPH [cytosol] + 8.0585e-07 prot_P49327 [extracellular] → (R)-3-hydroxybutanoyl-[ACP] [cytosol] + NADP+ [cytosol] | several | - | FASN | -
HMR_2154No1: (No1) | (R)-3-hydroxybutanoyl-[ACP] [cytosol] + 6.6138e-11 prot_P49327 [extracellular] → but-2-enoyl-[ACP] [cytosol] + H2O [cytosol] | several | - | FASN | -
arm_HMR_2155: (arm) | but-2-enoyl-[ACP] + H+ + NADPH → pmet_HMR_2155 | cytosol | - | PECR or MECR or FASN | -
HMR_2155No1: (No1) | 8.7627e-05 prot_Q9BY49 [extracellular] + pmet_HMR_2155 [cytosol] → butyryl-[ACP] [cytosol] + NADP+ [cytosol] | several | - | PECR | -
arm_HMR_2156: (arm) | butyryl-[ACP] + H+ + malonyl-[ACP] → pmet_HMR_2156 | cytosol | - | OXSM or FASN | -
HMR_2156No1: (No1) | 5.0413e-07 prot_Q9NWU1 [extracellular] + pmet_HMR_2156 [cytosol] → [ACP] [cytosol] + 3-oxohexanoyl-[ACP] [cytosol] + CO2 [cytosol] | several | - | OXSM | -
HMR_2157No1: (No1) | 3-oxohexanoyl-[ACP] [cytosol] + H+ [cytosol] + NADPH [cytosol] + 8.0585e-07 prot_P49327 [extracellular] → D-3-hydroxyhexanoyl-[ACP] [cytosol] + NADP+ [cytosol] | several | - | FASN | -
HMR_2158No1: (No1) | D-3-hydroxyhexanoyl-[ACP] [cytosol] + 6.6138e-11 prot_P49327 [extracellular] → (2E)-hexenoyl-[ACP] [cytosol] + H2O [cytosol] | several | - | FASN | -
HMR_2159No1: (No1) | (2E)-hexenoyl-[ACP] [cytosol] + H+ [cytosol] + NADPH [cytosol] + 8.0585e-07 prot_P49327 [extracellular] → hexanoyl-[ACP] [cytosol] + NADP+ [cytosol] | several | - | FASN | -
arm_HMR_2160: (arm) | H+ + hexanoyl-[ACP] + malonyl-[ACP] → pmet_HMR_2160 | cytosol | - | OXSM or FASN | -
HMR_2160No1: (No1) | 5.0413e-07 prot_Q9NWU1 [extracellular] + pmet_HMR_2160 [cytosol] → [ACP] [cytosol] + 3-oxooctanoyl-[ACP] [cytosol] + CO2 [cytosol] | several | - | OXSM | -
HMR_2161No1: (No1) | 3-oxooctanoyl-[ACP] [cytosol] + H+ [cytosol] + NADPH [cytosol] + 8.0585e-07 prot_P49327 [extracellular] → (R)-3-hydroxyoctanoyl-[ACP] [cytosol] + NADP+ [cytosol] | several | - | FASN | -
HMR_2162No1: (No1) | (R)-3-hydroxyoctanoyl-[ACP] [cytosol] + 6.6138e-11 prot_P49327 [extracellular] → (2E)-octenoyl-[ACP] [cytosol] + H2O [cytosol] | several | - | FASN | -
HMR_2163No1: (No1) | (2E)-octenoyl-[ACP] [cytosol] + H+ [cytosol] + NADPH [cytosol] + 8.0585e-07 prot_P49327 [extracellular] → NADP+ [cytosol] + octanoyl-[ACP] [cytosol] | several | - | FASN | -
arm_HMR_2164: (arm) | H+ + malonyl-[ACP] + octanoyl-[ACP] → pmet_HMR_2164 | cytosol | - | OXSM or FASN | -
HMR_2164No1: (No1) | 5.0413e-07 prot_Q9NWU1 [extracellular] + pmet_HMR_2164 [cytosol] → [ACP] [cytosol] + 3-oxodecanoyl-[ACP] [cytosol] + CO2 [cytosol] | several | - | OXSM | -
HMR_2165No1: (No1) | 3-oxodecanoyl-[ACP] [cytosol] + H+ [cytosol] + NADPH [cytosol] + 8.0585e-07 prot_P49327 [extracellular] → (R)-3-hydroxydecanoyl-[ACP] [cytosol] + NADP+ [cytosol] | several | - | FASN | -
HMR_2166No1: (No1) | (R)-3-hydroxydecanoyl-[ACP] [cytosol] + 6.6138e-11 prot_P49327 [extracellular] → (2E)-decenoyl-[ACP] [cytosol] + H2O [cytosol] | several | - | FASN | -
HMR_2167No1: (No1) | (2E)-decenoyl-[ACP] [cytosol] + H+ [cytosol] + NADPH [cytosol] + 8.0585e-07 prot_P49327 [extracellular] → decanoyl-[ACP] [cytosol] + NADP+ [cytosol] | several | - | FASN | -
arm_HMR_2168: (arm) | decanoyl-[ACP] + H+ + malonyl-[ACP] → pmet_HMR_2168 | cytosol | - | OXSM or FASN | -
HMR_2168No1: (No1) | 5.0413e-07 prot_Q9NWU1 [extracellular] + pmet_HMR_2168 [cytosol] → [ACP] [cytosol] + 3-oxododecanoyl-[ACP] [cytosol] + CO2 [cytosol] | several | - | OXSM | -
HMR_2169No1: (No1) | 3-oxododecanoyl-[ACP] [cytosol] + H+ [cytosol] + NADPH [cytosol] + 8.0585e-07 prot_P49327 [extracellular] → D-3-hydroxydodecanoyl-[ACP] [cytosol] + NADP+ [cytosol] | several | - | FASN | -
HMR_2170No1: (No1) | D-3-hydroxydodecanoyl-[ACP] [cytosol] + 6.6138e-11 prot_P49327 [extracellular] → (2E)-dodecenoyl-[ACP] [cytosol] + H2O [cytosol] | several | - | FASN | -
HMR_2171No1: (No1) | (2E)-dodecenoyl-[ACP] [cytosol] + H+ [cytosol] + NADPH [cytosol] + 8.0585e-07 prot_P49327 [extracellular] → dodecanoyl-[ACP] [cytosol] + NADP+ [cytosol] | several | - | FASN | -
arm_HMR_2173: (arm) | dodecanoyl-[ACP] + H+ + malonyl-[ACP] → pmet_HMR_2173 | cytosol | - | OXSM or FASN | -
HMR_2173No1: (No1) | 5.0413e-07 prot_Q9NWU1 [extracellular] + pmet_HMR_2173 [cytosol] → [ACP] [cytosol] + 3-oxotetradecanoyl-[ACP] [cytosol] + CO2 [cytosol] | several | - | OXSM | -
HMR_2174No1: (No1) | 3-oxotetradecanoyl-[ACP] [cytosol] + H+ [cytosol] + NADPH [cytosol] + 8.0585e-07 prot_P49327 [extracellular] → HMA [cytosol] + NADP+ [cytosol] | several | - | FASN | -
HMR_2175No1: (No1) | HMA [cytosol] + 6.6138e-11 prot_P49327 [extracellular] → (2E)-tetradecenoyl-[ACP] [cytosol] + H2O [cytosol] | several | - | FASN | -
HMR_2176No1: (No1) | (2E)-tetradecenoyl-[ACP] [cytosol] + H+ [cytosol] + NADPH [cytosol] + 8.0585e-07 prot_P49327 [extracellular] → NADP+ [cytosol] + tetradecanoyl-[ACP] [cytosol] | several | - | FASN | -
arm_HMR_2178: (arm) | H+ + malonyl-[ACP] + tetradecanoyl-[ACP] → pmet_HMR_2178 | cytosol | - | OXSM or FASN | -
HMR_2178No1: (No1) | 5.0413e-07 prot_Q9NWU1 [extracellular] + pmet_HMR_2178 [cytosol] → [ACP] [cytosol] + 3-oxohexadecanoyl-[ACP] [cytosol] + CO2 [cytosol] | several | - | OXSM | -
HMR_2179No1: (No1) | 3-oxohexadecanoyl-[ACP] [cytosol] + H+ [cytosol] + NADPH [cytosol] + 8.0585e-07 prot_P49327 [extracellular] → (R)-3-hydroxypalmitoyl-[ACP] [cytosol] + NADP+ [cytosol] | several | - | FASN | -
HMR_2180No1: (No1) | (R)-3-hydroxypalmitoyl-[ACP] [cytosol] + 6.6138e-11 prot_P49327 [extracellular] → (2E)-hexadecenoyl-[ACP] [cytosol] + H2O [cytosol] | several | - | FASN | -
HMR_2181No1: (No1) | (2E)-hexadecenoyl-[ACP] [cytosol] + H+ [cytosol] + NADPH [cytosol] + 8.0585e-07 prot_P49327 [extracellular] → hexadecanoyl-[ACP] [cytosol] + NADP+ [cytosol] | several | - | FASN | -
HMR_2178No2: (No2) | 6.6138e-11 prot_P49327 [extracellular] + pmet_HMR_2178 [cytosol] → [ACP] [cytosol] + 3-oxohexadecanoyl-[ACP] [cytosol] + CO2 [cytosol] | several | - | FASN | -
HMR_2173No2: (No2) | 6.6138e-11 prot_P49327 [extracellular] + pmet_HMR_2173 [cytosol] → [ACP] [cytosol] + 3-oxotetradecanoyl-[ACP] [cytosol] + CO2 [cytosol] | several | - | FASN | -
HMR_2168No2: (No2) | 6.6138e-11 prot_P49327 [extracellular] + pmet_HMR_2168 [cytosol] → [ACP] [cytosol] + 3-oxododecanoyl-[ACP] [cytosol] + CO2 [cytosol] | several | - | FASN | -
HMR_2164No2: (No2) | 6.6138e-11 prot_P49327 [extracellular] + pmet_HMR_2164 [cytosol] → [ACP] [cytosol] + 3-oxodecanoyl-[ACP] [cytosol] + CO2 [cytosol] | several | - | FASN | -
HMR_2160No2: (No2) | 6.6138e-11 prot_P49327 [extracellular] + pmet_HMR_2160 [cytosol] → [ACP] [cytosol] + 3-oxooctanoyl-[ACP] [cytosol] + CO2 [cytosol] | several | - | FASN | -
HMR_2156No2: (No2) | 6.6138e-11 prot_P49327 [extracellular] + pmet_HMR_2156 [cytosol] → [ACP] [cytosol] + 3-oxohexanoyl-[ACP] [cytosol] + CO2 [cytosol] | several | - | FASN | -
HMR_2155No2: (No2) | 0.0016244 prot_Q9BV79 [extracellular] + pmet_HMR_2155 [cytosol] → butyryl-[ACP] [cytosol] + NADP+ [cytosol] | several | - | MECR | -
HMR_2155No3: (No3) | 8.0585e-07 prot_P49327 [extracellular] + pmet_HMR_2155 [cytosol] → butyryl-[ACP] [cytosol] + NADP+ [cytosol] | several | - | FASN | -
HMR_2152No2: (No2) | pmet_HMR_2152 [cytosol] + 6.6138e-11 prot_P49327 [extracellular] → [ACP] [cytosol] + acetoacetyl-[ACP] [cytosol] + CO2 [cytosol] | several | - | FASN | -
HMR_4156No1: (No1) | acetyl-CoA [cytosol] + ATP [cytosol] + HCO3- [cytosol] + 2.354e-05 prot_O00763 [extracellular] → ADP [cytosol] + H+ [cytosol] + malonyl-CoA [cytosol] + Pi [cytosol] | several | - | ACACB | -
HMR_4295No1: (No1) | acetyl-CoA [mitochondria] + ATP [mitochondria] + HCO3- [mitochondria] + 2.354e-05 prot_O00763 [extracellular] → ADP [mitochondria] + H+ [mitochondria] + malonyl-CoA [mitochondria] + Pi [mitochondria] | several | - | ACACB | -

Genes: OXSM, FASN, PECR, MECR, ACACB